1-Acyl-sn-glycerol-3-phosphate acyltransferase (Putative 1-acyl-sn-glycerol-3-phosphate acyltransferase acl-1, acl-1, UniProt Q93841)

Organism: Caenorhabditis elegans
EC: 2.3.1.51

Reactions catalysed
1-Acyl-sn-glycerol 3-phosphate  + Long-chain fatty acyl-CoA  => Coenzyme A + 1,2-Diacyl-sn-glycerol 3-phosphate
LysoPA(16:0/0:0) + CoA2 => Coenzyme A + PA(16:0/16:0)
LysoPA(14:0/0:0) + Tetradecanoyl-CoA  => Coenzyme A + PA(14:0/14:0)
LysoPA(14:0/0:0) + Palmityl-CoA => Coenzyme A + PA(14:0/16:0)
LysoPA(14:0/0:0) + Palmitoleyl-CoA => Coenzyme A + PA(14:0/16:1(9Z))
LysoPA(14:0/0:0) + Stearoyl-CoA => Coenzyme A + PA(14:0/18:0)
LysoPA(14:0/0:0) + Oleoyl-CoA => Coenzyme A + PA(14:0/18:1(9Z))
LysoPA(14:0/0:0) + cis-Vaccenoyl-CoA => Coenzyme A + PA(14:0/18:1(11Z))
LysoPA(14:0/0:0) + Linoleoyl-CoA => Coenzyme A + PA(14:0/18:2(9Z,12Z))
LysoPA(14:0/0:0) + γ-Linolenoyl-CoA => Coenzyme A + PA(14:0/18:3(6Z,9Z,12Z))
LysoPA(14:0/0:0) + α-Linolenoyl-CoA => Coenzyme A + PA(14:0/18:3(9Z,12Z,15Z))
LysoPA(14:0/0:0) + Eicosanoyl-CoA => Coenzyme A + PA(14:0/20:0)
LysoPA(14:0/0:0) + Meadoyl-CoA => Coenzyme A + PA(14:0/20:3(5Z,8Z,11Z))
LysoPA(14:0/0:0) + Dihomo-γ-Linolenoyl-CoA => Coenzyme A + PA(14:0/20:3(8Z,11Z,14Z))
LysoPA(14:0/0:0) + Arachidonyl-CoA => Coenzyme A + PA(14:0/20:4(5Z,8Z,11Z,14Z))
LysoPA(14:0/0:0) + Eicosatetraenoyl-CoA => Coenzyme A + PA(14:0/20:4(8Z,11Z,14Z,17Z))
LysoPA(14:0/0:0) + Eicosapentaenoyl-CoA => Coenzyme A + PA(14:0/20:5(5Z,8Z,11Z,14Z,17Z))
LysoPA(16:0/0:0) + Palmityl-CoA => Coenzyme A + PA(16:0/16:0)
LysoPA(16:0/0:0) + Palmitoleyl-CoA => Coenzyme A + PA(16:0/16:1(9Z))
LysoPA(16:0/0:0) + Stearoyl-CoA => Coenzyme A + PA(16:0/18:0)
LysoPA(16:0/0:0) + Oleoyl-CoA => Coenzyme A + PA(16:0/18:1(9Z))
LysoPA(16:0/0:0) + cis-Vaccenoyl-CoA => Coenzyme A + PA(16:0/18:1(11Z))
LysoPA(16:0/0:0) + Linoleoyl-CoA => Coenzyme A + PA(16:0/18:2(9Z,12Z))
LysoPA(16:0/0:0) + γ-Linolenoyl-CoA => Coenzyme A + PA(16:0/18:3(6Z,9Z,12Z))
LysoPA(16:0/0:0) + α-Linolenoyl-CoA => Coenzyme A + PA(16:0/18:3(9Z,12Z,15Z))
LysoPA(16:0/0:0) + Eicosanoyl-CoA => Coenzyme A + PA(16:0/20:0)
LysoPA(16:0/0:0) + Meadoyl-CoA => Coenzyme A + PA(16:0/20:3(5Z,8Z,11Z))
LysoPA(16:0/0:0) + Dihomo-γ-Linolenoyl-CoA => Coenzyme A + PA(16:0/20:3(8Z,11Z,14Z))
LysoPA(16:0/0:0) + Arachidonyl-CoA => Coenzyme A + PA(16:0/20:4(5Z,8Z,11Z,14Z))
LysoPA(16:0/0:0) + Eicosatetraenoyl-CoA => Coenzyme A + PA(16:0/20:4(8Z,11Z,14Z,17Z))
LysoPA(16:0/0:0) + Eicosapentaenoyl-CoA => Coenzyme A + PA(16:0/20:5(5Z,8Z,11Z,14Z,17Z))
LysoPA(16:1(9Z)/0:0) + Palmitoleyl-CoA => Coenzyme A + PA(16:1(9Z)/16:1(9Z))
LysoPA(16:1(9Z)/0:0) + Stearoyl-CoA => Coenzyme A + PA(16:1(9Z)/18:0)
LysoPA(16:1(9Z)/0:0) + Oleoyl-CoA => Coenzyme A + PA(16:1(9Z)/18:1(9Z))
LysoPA(16:1(9Z)/0:0) + cis-Vaccenoyl-CoA => Coenzyme A + PA(16:1(9Z)/18:1(11Z))
LysoPA(16:1(9Z)/0:0) + Linoleoyl-CoA => Coenzyme A + PA(16:1(9Z)/18:2(9Z,12Z))
LysoPA(16:1(9Z)/0:0) + γ-Linolenoyl-CoA => Coenzyme A + PA(16:1(9Z)/18:3(6Z,9Z,12Z))
LysoPA(16:1(9Z)/0:0) + α-Linolenoyl-CoA => Coenzyme A + PA(16:1(9Z)/18:3(9Z,12Z,15Z))
LysoPA(16:1(9Z)/0:0) + Eicosanoyl-CoA => Coenzyme A + PA(16:1(9Z)/20:0)
LysoPA(16:1(9Z)/0:0) + Meadoyl-CoA => Coenzyme A + PA(16:1(9Z)/20:3(5Z,8Z,11Z))
LysoPA(16:1(9Z)/0:0) + Dihomo-γ-Linolenoyl-CoA => Coenzyme A + PA(16:1(9Z)/20:3(8Z,11Z,14Z))
LysoPA(16:1(9Z)/0:0) + Arachidonyl-CoA => Coenzyme A + PA(16:1(9Z)/20:4(5Z,8Z,11Z,14Z))
LysoPA(16:1(9Z)/0:0) + Eicosatetraenoyl-CoA => Coenzyme A + PA(16:1(9Z)/20:4(8Z,11Z,14Z,17Z))
LysoPA(16:1(9Z)/0:0) + Eicosapentaenoyl-CoA => Coenzyme A + PA(16:1(9Z)/20:5(5Z,8Z,11Z,14Z,17Z))
LysoPA(18:0/0:0) + Stearoyl-CoA => Coenzyme A + PA(18:0/18:0)
LysoPA(18:0/0:0) + Oleoyl-CoA => Coenzyme A + PA(18:0/18:1(9Z))
LysoPA(18:0/0:0) + cis-Vaccenoyl-CoA => Coenzyme A + PA(18:0/18:1(11Z))
LysoPA(18:0/0:0) + Linoleoyl-CoA => Coenzyme A + PA(18:0/18:2(9Z,12Z))
LysoPA(18:0/0:0) + γ-Linolenoyl-CoA => Coenzyme A + PA(18:0/18:3(6Z,9Z,12Z))
LysoPA(18:0/0:0) + α-Linolenoyl-CoA => Coenzyme A + PA(18:0/18:3(9Z,12Z,15Z))
LysoPA(18:0/0:0) + Eicosanoyl-CoA => Coenzyme A + PA(18:0/20:0)
LysoPA(18:0/0:0) + Meadoyl-CoA => Coenzyme A + PA(18:0/20:3(5Z,8Z,11Z))
LysoPA(18:0/0:0) + Dihomo-γ-Linolenoyl-CoA => Coenzyme A + PA(18:0/20:3(8Z,11Z,14Z))
LysoPA(18:0/0:0) + Arachidonyl-CoA => Coenzyme A + PA(18:0/20:4(5Z,8Z,11Z,14Z))
LysoPA(18:0/0:0) + Eicosatetraenoyl-CoA => Coenzyme A + PA(18:0/20:4(8Z,11Z,14Z,17Z))
LysoPA(18:0/0:0) + Eicosapentaenoyl-CoA => Coenzyme A + PA(18:0/20:5(5Z,8Z,11Z,14Z,17Z))
LysoPA(18:1(9Z)/0:0) + Oleoyl-CoA => Coenzyme A + PA(18:1(9Z)/18:1(9Z))
LysoPA(18:1(9Z)/0:0) + cis-Vaccenoyl-CoA => Coenzyme A + PA(18:1(9Z)/18:1(11Z))
LysoPA(18:1(9Z)/0:0) + Linoleoyl-CoA => Coenzyme A + PA(18:1(9Z)/18:2(9Z,12Z))
LysoPA(18:1(9Z)/0:0) + γ-Linolenoyl-CoA => Coenzyme A + PA(18:1(9Z)/18:3(6Z,9Z,12Z))
LysoPA(18:1(9Z)/0:0) + α-Linolenoyl-CoA => Coenzyme A + PA(18:1(9Z)/18:3(9Z,12Z,15Z))
LysoPA(18:1(9Z)/0:0) + Eicosanoyl-CoA => Coenzyme A + PA(18:1(9Z)/20:0)
LysoPA(18:1(9Z)/0:0) + Meadoyl-CoA => Coenzyme A + PA(18:1(9Z)/20:3(5Z,8Z,11Z))
LysoPA(18:1(9Z)/0:0) + Dihomo-γ-Linolenoyl-CoA => Coenzyme A + PA(18:1(9Z)/20:3(8Z,11Z,14Z))
LysoPA(18:1(9Z)/0:0) + Arachidonyl-CoA => Coenzyme A + PA(18:1(9Z)/20:4(5Z,8Z,11Z,14Z))
LysoPA(18:1(9Z)/0:0) + Eicosatetraenoyl-CoA => Coenzyme A + PA(18:1(9Z)/20:4(8Z,11Z,14Z,17Z))
LysoPA(18:1(9Z)/0:0) + Eicosapentaenoyl-CoA => Coenzyme A + PA(18:1(9Z)/20:5(5Z,8Z,11Z,14Z,17Z))
LysoPA(18:1(11Z)/0:0) + cis-Vaccenoyl-CoA => Coenzyme A + PA(18:1(11Z)/18:1(11Z))
LysoPA(18:1(11Z)/0:0) + Linoleoyl-CoA => Coenzyme A + PA(18:1(11Z)/18:2(9Z,12Z))
LysoPA(18:1(11Z)/0:0) + γ-Linolenoyl-CoA => Coenzyme A + PA(18:1(11Z)/18:3(6Z,9Z,12Z))
LysoPA(18:1(11Z)/0:0) + α-Linolenoyl-CoA => Coenzyme A + PA(18:1(11Z)/18:3(9Z,12Z,15Z))
LysoPA(18:1(11Z)/0:0) + Eicosanoyl-CoA => Coenzyme A + PA(18:1(11Z)/20:0)
LysoPA(18:1(11Z)/0:0) + Meadoyl-CoA => Coenzyme A + PA(18:1(11Z)/20:3(5Z,8Z,11Z))
LysoPA(18:1(11Z)/0:0) + Dihomo-γ-Linolenoyl-CoA => Coenzyme A + PA(18:1(11Z)/20:3(8Z,11Z,14Z))
LysoPA(18:1(11Z)/0:0) + Arachidonyl-CoA => Coenzyme A + PA(18:1(11Z)/20:4(5Z,8Z,11Z,14Z))
LysoPA(18:1(11Z)/0:0) + Eicosatetraenoyl-CoA => Coenzyme A + PA(18:1(11Z)/20:4(8Z,11Z,14Z,17Z))
LysoPA(18:1(11Z)/0:0) + Eicosapentaenoyl-CoA => Coenzyme A + PA(18:1(11Z)/20:5(5Z,8Z,11Z,14Z,17Z))
LysoPA(18:2(9Z,12Z)/0:0) + Linoleoyl-CoA => Coenzyme A + PA(18:2(9Z,12Z)/18:2(9Z,12Z))
LysoPA(18:2(9Z,12Z)/0:0) + γ-Linolenoyl-CoA => Coenzyme A + PA(18:2(9Z,12Z)/18:3(6Z,9Z,12Z))
LysoPA(18:2(9Z,12Z)/0:0) + α-Linolenoyl-CoA => Coenzyme A + PA(18:2(9Z,12Z)/18:3(9Z,12Z,15Z))
LysoPA(18:2(9Z,12Z)/0:0) + Eicosanoyl-CoA => Coenzyme A + PA(18:2(9Z,12Z)/20:0)
LysoPA(18:2(9Z,12Z)/0:0) + Meadoyl-CoA => Coenzyme A + PA(18:2(9Z,12Z)/20:3(5Z,8Z,11Z))
LysoPA(18:2(9Z,12Z)/0:0) + Dihomo-γ-Linolenoyl-CoA => Coenzyme A + PA(18:2(9Z,12Z)/20:3(8Z,11Z,14Z))
LysoPA(18:2(9Z,12Z)/0:0) + Arachidonyl-CoA => Coenzyme A + PA(18:2(9Z,12Z)/20:4(5Z,8Z,11Z,14Z))
LysoPA(18:2(9Z,12Z)/0:0) + Eicosatetraenoyl-CoA => Coenzyme A + PA(18:2(9Z,12Z)/20:4(8Z,11Z,14Z,17Z))
LysoPA(18:2(9Z,12Z)/0:0) + Eicosapentaenoyl-CoA => Coenzyme A + PA(18:2(9Z,12Z)/20:5(5Z,8Z,11Z,14Z,17Z))
LysoPA(18:3(6Z,9Z,12Z)/0:0) + γ-Linolenoyl-CoA => Coenzyme A + PA(18:3(6Z,9Z,12Z)/18:3(6Z,9Z,12Z))
LysoPA(14:0/0:0) + Isopentadecanoyl-CoA => Coenzyme A + PA(14:0/i-15:0)
LysoPA(14:0/0:0) + Isoheptadecanoyl-CoA => Coenzyme A + PA(14:0/i-17:0)
LysoPA(i-15:0/0:0) + Isopentadecanoyl-CoA => Coenzyme A + PA(i-15:0/i-15:0)
LysoPA(i-15:0/0:0) + Palmityl-CoA => Coenzyme A + PA(i-15:0/16:0)
LysoPA(i-15:0/0:0) + Palmitoleyl-CoA => Coenzyme A + PA(i-15:0/16:1(9Z))
LysoPA(i-15:0/0:0) + Isoheptadecanoyl-CoA => Coenzyme A + PA(i-15:0/i-17:0)
LysoPA(i-15:0/0:0) + Stearoyl-CoA => Coenzyme A + PA(i-15:0/18:0)
LysoPA(i-15:0/0:0) + Oleoyl-CoA => Coenzyme A + PA(i-15:0/18:1(9Z))
LysoPA(i-15:0/0:0) + cis-Vaccenoyl-CoA => Coenzyme A + PA(i-15:0/18:1(11Z))
LysoPA(i-15:0/0:0) + Linoleoyl-CoA => Coenzyme A + PA(i-15:0/18:2(9Z,12Z))
LysoPA(i-15:0/0:0) + γ-Linolenoyl-CoA => Coenzyme A + PA(i-15:0/18:3(6Z,9Z,12Z))
LysoPA(i-15:0/0:0) + α-Linolenoyl-CoA => Coenzyme A + PA(i-15:0/18:3(9Z,12Z,15Z))
LysoPA(i-15:0/0:0) + Eicosanoyl-CoA => Coenzyme A + PA(i-15:0/20:0)
LysoPA(i-15:0/0:0) + Meadoyl-CoA => Coenzyme A + PA(i-15:0/20:3(5Z,8Z,11Z))
LysoPA(i-15:0/0:0) + Dihomo-γ-Linolenoyl-CoA => Coenzyme A + PA(i-15:0/20:3(8Z,11Z,14Z))
LysoPA(i-15:0/0:0) + Arachidonyl-CoA => Coenzyme A + PA(i-15:0/20:4(5Z,8Z,11Z,14Z))
LysoPA(i-15:0/0:0) + Eicosatetraenoyl-CoA => Coenzyme A + PA(i-15:0/20:4(8Z,11Z,14Z,17Z))
LysoPA(i-15:0/0:0) + Eicosapentaenoyl-CoA => Coenzyme A + PA(i-15:0/20:5(5Z,8Z,11Z,14Z,17Z))
LysoPA(16:0/0:0) + Isoheptadecanoyl-CoA => Coenzyme A + PA(16:0/i-17:0)
LysoPA(16:1(9Z)/0:0) + Isoheptadecanoyl-CoA => Coenzyme A + PA(16:1(9Z)/i-17:0)
LysoPA(i-17:0/0:0) + Isoheptadecanoyl-CoA => Coenzyme A + PA(i-17:0/i-17:0)
LysoPA(i-17:0/0:0) + Stearoyl-CoA => Coenzyme A + PA(i-17:0/18:0)
LysoPA(i-17:0/0:0) + Oleoyl-CoA => Coenzyme A + PA(i-17:0/18:1(9Z))
LysoPA(i-17:0/0:0) + cis-Vaccenoyl-CoA => Coenzyme A + PA(i-17:0/18:1(11Z))
LysoPA(i-17:0/0:0) + Linoleoyl-CoA => Coenzyme A + PA(i-17:0/18:2(9Z,12Z))
LysoPA(i-17:0/0:0) + γ-Linolenoyl-CoA => Coenzyme A + PA(i-17:0/18:3(6Z,9Z,12Z))
LysoPA(i-17:0/0:0) + α-Linolenoyl-CoA => Coenzyme A + PA(i-17:0/18:3(9Z,12Z,15Z))
LysoPA(i-17:0/0:0) + Eicosanoyl-CoA => Coenzyme A + PA(i-17:0/20:0)
LysoPA(i-17:0/0:0) + Meadoyl-CoA => Coenzyme A + PA(i-17:0/20:3(5Z,8Z,11Z))
LysoPA(i-17:0/0:0) + Dihomo-γ-Linolenoyl-CoA => Coenzyme A + PA(i-17:0/20:3(8Z,11Z,14Z))
LysoPA(i-17:0/0:0) + Arachidonyl-CoA => Coenzyme A + PA(i-17:0/20:4(5Z,8Z,11Z,14Z))
LysoPA(i-17:0/0:0) + Eicosatetraenoyl-CoA => Coenzyme A + PA(i-17:0/20:4(8Z,11Z,14Z,17Z))
LysoPA(i-17:0/0:0) + Eicosapentaenoyl-CoA => Coenzyme A + PA(i-17:0/20:5(5Z,8Z,11Z,14Z,17Z))
LysoPA(18:3(6Z,9Z,12Z)/0:0) + α-Linolenoyl-CoA => Coenzyme A + PA(18:3(6Z,9Z,12Z)/18:3(9Z,12Z,15Z))
LysoPA(18:3(6Z,9Z,12Z)/0:0) + Eicosanoyl-CoA => Coenzyme A + PA(18:3(6Z,9Z,12Z)/20:0)
LysoPA(18:3(6Z,9Z,12Z)/0:0) + Meadoyl-CoA => Coenzyme A + PA(18:3(6Z,9Z,12Z)/20:3(5Z,8Z,11Z))
LysoPA(18:3(6Z,9Z,12Z)/0:0) + Dihomo-γ-Linolenoyl-CoA => Coenzyme A + PA(18:3(6Z,9Z,12Z)/20:3(8Z,11Z,14Z))
LysoPA(18:3(6Z,9Z,12Z)/0:0) + Arachidonyl-CoA => Coenzyme A + PA(18:3(6Z,9Z,12Z)/20:4(5Z,8Z,11Z,14Z))
LysoPA(18:3(6Z,9Z,12Z)/0:0) + Eicosatetraenoyl-CoA => Coenzyme A + PA(18:3(6Z,9Z,12Z)/20:4(8Z,11Z,14Z,17Z))
LysoPA(18:3(6Z,9Z,12Z)/0:0) + Eicosapentaenoyl-CoA => Coenzyme A + PA(18:3(6Z,9Z,12Z)/20:5(5Z,8Z,11Z,14Z,17Z))
LysoPA(18:3(9Z,12Z,15Z)/0:0) + α-Linolenoyl-CoA => Coenzyme A + PA(18:3(9Z,12Z,15Z)/18:3(9Z,12Z,15Z))
LysoPA(18:3(9Z,12Z,15Z)/0:0) + Eicosanoyl-CoA => Coenzyme A + PA(18:3(9Z,12Z,15Z)/20:0)
LysoPA(18:3(9Z,12Z,15Z)/0:0) + Meadoyl-CoA => Coenzyme A + PA(18:3(9Z,12Z,15Z)/20:3(5Z,8Z,11Z))
LysoPA(18:3(9Z,12Z,15Z)/0:0) + Dihomo-γ-Linolenoyl-CoA => Coenzyme A + PA(18:3(9Z,12Z,15Z)/20:3(8Z,11Z,14Z))
LysoPA(18:3(9Z,12Z,15Z)/0:0) + Arachidonyl-CoA => Coenzyme A + PA(18:3(9Z,12Z,15Z)/20:4(5Z,8Z,11Z,14Z))
LysoPA(18:3(9Z,12Z,15Z)/0:0) + Eicosatetraenoyl-CoA => Coenzyme A + PA(18:3(9Z,12Z,15Z)/20:4(8Z,11Z,14Z,17Z))
LysoPA(18:3(9Z,12Z,15Z)/0:0) + Eicosapentaenoyl-CoA => Coenzyme A + PA(18:3(9Z,12Z,15Z)/20:5(5Z,8Z,11Z,14Z,17Z))
LysoPA(20:0/0:0) + Eicosanoyl-CoA => Coenzyme A + PA(20:0/20:0)
LysoPA(20:0/0:0) + Meadoyl-CoA => Coenzyme A + PA(20:0/20:3(5Z,8Z,11Z))
LysoPA(20:0/0:0) + Dihomo-γ-Linolenoyl-CoA => Coenzyme A + PA(20:0/20:3(8Z,11Z,14Z))
LysoPA(20:0/0:0) + Arachidonyl-CoA => Coenzyme A + PA(20:0/20:4(5Z,8Z,11Z,14Z))
LysoPA(20:0/0:0) + Eicosatetraenoyl-CoA => Coenzyme A + PA(20:0/20:4(8Z,11Z,14Z,17Z))
LysoPA(20:0/0:0) + Eicosapentaenoyl-CoA => Coenzyme A + PA(20:0/20:5(5Z,8Z,11Z,14Z,17Z))
LysoPA(20:3(5Z,8Z,11Z)/0:0) + Meadoyl-CoA => Coenzyme A + PA(20:3(5Z,8Z,11Z)/20:3(5Z,8Z,11Z))
LysoPA(20:3(5Z,8Z,11Z)/0:0) + Dihomo-γ-Linolenoyl-CoA => Coenzyme A + PA(20:3(5Z,8Z,11Z)/20:3(8Z,11Z,14Z))
LysoPA(20:3(5Z,8Z,11Z)/0:0) + Arachidonyl-CoA => Coenzyme A + PA(20:3(5Z,8Z,11Z)/20:4(5Z,8Z,11Z,14Z))
LysoPA(20:3(5Z,8Z,11Z)/0:0) + Eicosatetraenoyl-CoA => Coenzyme A + PA(20:3(5Z,8Z,11Z)/20:4(8Z,11Z,14Z,17Z))
LysoPA(20:3(5Z,8Z,11Z)/0:0) + Eicosapentaenoyl-CoA => Coenzyme A + PA(20:3(5Z,8Z,11Z)/20:5(5Z,8Z,11Z,14Z,17Z))
LysoPA(20:3(8Z,11Z,14Z)/0:0) + Dihomo-γ-Linolenoyl-CoA => Coenzyme A + PA(20:3(8Z,11Z,14Z)/20:3(8Z,11Z,14Z))
LysoPA(20:3(8Z,11Z,14Z)/0:0) + Arachidonyl-CoA => Coenzyme A + PA(20:3(8Z,11Z,14Z)/20:4(5Z,8Z,11Z,14Z))
LysoPA(20:3(8Z,11Z,14Z)/0:0) + Eicosatetraenoyl-CoA => Coenzyme A + PA(20:3(8Z,11Z,14Z)/20:4(8Z,11Z,14Z,17Z))
LysoPA(20:3(8Z,11Z,14Z)/0:0) + Eicosapentaenoyl-CoA => Coenzyme A + PA(20:3(8Z,11Z,14Z)/20:5(5Z,8Z,11Z,14Z,17Z))
LysoPA(20:4(5Z,8Z,11Z,14Z)/0:0) + Arachidonyl-CoA => Coenzyme A + PA(20:4(5Z,8Z,11Z,14Z)/20:4(5Z,8Z,11Z,14Z))
LysoPA(20:4(5Z,8Z,11Z,14Z)/0:0) + Eicosatetraenoyl-CoA => Coenzyme A + PA(20:4(5Z,8Z,11Z,14Z)/20:4(8Z,11Z,14Z,17Z))
LysoPA(20:4(5Z,8Z,11Z,14Z)/0:0) + Eicosapentaenoyl-CoA => Coenzyme A + PA(20:4(5Z,8Z,11Z,14Z)/20:5(5Z,8Z,11Z,14Z,17Z))
LysoPA(20:4(8Z,11Z,14Z,17Z)/0:0) + Eicosatetraenoyl-CoA => Coenzyme A + PA(20:4(8Z,11Z,14Z,17Z)/20:4(8Z,11Z,14Z,17Z))
LysoPA(20:4(8Z,11Z,14Z,17Z)/0:0) + Eicosapentaenoyl-CoA => Coenzyme A + PA(20:4(8Z,11Z,14Z,17Z)/20:5(5Z,8Z,11Z,14Z,17Z))
LysoPA(20:5(5Z,8Z,11Z,14Z,17Z)/0:0) + Eicosapentaenoyl-CoA => Coenzyme A + PA(20:5(5Z,8Z,11Z,14Z,17Z)/20:5(5Z,8Z,11Z,14Z,17Z))

Function
Converts lysophosphatidic acid (LPA) into phosphatidic acid by incorporating an acyl moiety at the sn-2 position of the glycerol backbone.